A KEGG organism pathway
Organism: Salmonella enterica subsp. enterica serovar Typhi Ty21a (Prokaryotes > Bacteria > Enterobacteria > Salmonella)
Derived from the reference map by orthology, which does not show that the pathway is active here.

Interactions and regulation (reference wiring, genes placed by orthology)
* TY21A_09850 [ompF] activates beta-Lactam antibiotics.
* beta-Lactam antibiotics inhibits mrcA, TY21A_11295 [mrdA]/TY21A_04930 [mrdA], TY21A_00650 [ftsI]/TY21A_05315 [ftsI] and the complex of TY21A_12105 [acrB] + TY21A_12100 [acrA] + tolC.
* beta-Lactam antibiotics indirectly activates ampG and oppB group (oppB, oppD, TY21A_08040 [oppA], TY21A_08425 [oppA], TY21A_08400 [oppF]).
* oppB group indirectly activates TY21A_08695 [nagZ].
* ampG indirectly activates TY21A_08695 [nagZ].
* TY21A_03035 [ompC] activates beta-Lactam antibiotics.
* TY21A_19215 [bla2] inhibits beta-Lactam antibiotics.

Genes
* TY21A_09850: outer membrane protein F [K09476]
* TY21A_03035: outer membrane porin protein C [K09475]
* ampG (TY21A_12260): muropeptide transporter [K08218]
* TY21A_08695: beta-hexosaminidase [K01207; EC 3.2.1.52]
* TY21A_08040: periplasmic murein peptide-binding protein MppA [K15580]
* TY21A_08425: periplasmic oligopeptide-binding protein precursor [K15580]
* oppB (TY21A_08420): oligopeptide transporter permease [K15581]
* oppD (TY21A_08405): oligopeptide transporter ATP-binding component [K15583]
* TY21A_08400: oligopeptide transport ATP-binding protein OppF [K10823]
* TY21A_12875: hypothetical protein [K18148]
* TY21A_12100: acriflavin resistance protein A precursor [K03585]
* TY21A_12105: acriflavin resistance protein B [K18138]
* tolC (TY21A_15725): outer membrane channel protein [K12340]
* mrcA (TY21A_20410): peptidoglycan synthetase [K05366; EC 2.4.99.28, 3.4.16.4]
* TY21A_11295: penicillin-binding protein 2 [K05515; EC 3.4.16.4]
* TY21A_04930: penicillin-binding protein 2 [K05515; EC 3.4.16.4]
* TY21A_00650: peptidoglycan synthetase FtsI [K03587; EC 3.4.16.4]
* TY21A_05315: penicillin-binding protein [K03587; EC 3.4.16.4]
* TY21A_19215: putative beta-lactamase [K17837; EC 3.5.2.6]

The pathway described above: beta-Lactam resistance - Salmonella enterica subsp. enterica serovar Typhi Ty21a
KEGG pathway sent01501
Class: Human Diseases > Drug resistance: antimicrobial

The beta-lactam antibiotics are the most widely used group of antibiotics, which exert their effect by interfering with the structural crosslinking of peptidoglycans in bacterial cell walls. Over the past decades, a rapid increase in the number of beta-lactam-resistant clinical isolates is observed. Bacterial resistance to beta-lactam antibiotics can be achieved by any of the following strategies: producing inactivating enzymes called beta-lactamases, altering the beta-lactam targets of penicillin-binding proteins (PBPs), reducing transport of beta-lactams into the periplasmic space via changes in porins, and using the mechanisms for exclusion of beta-lactams by way of efflux pumps. Resistance may result from intrinsic properties of organisms, through gene mutations, and through plasmid- and transposon-specified genes.
